# Cardiolipin Biosynthesis CL(i-13:0/i-12:0/a-17:0/i-21:0) (SMP0056953, PW057874)

Organism: Homo sapiens
Category: Disease

## Summary
Cardiolipin (CL) is an important component of the inner mitochondrial membrane where it constitutes about 20% of the total lipid composition. It is essential for the optimal function of numerous enzymes that are involved in mitochondrial energy metabolism. (Wikipedia) Cardiolipin biosynthesis occurs mainly in the mitochondria, but there also exists an alternative synthesis route for CDP-diacylglycerol that takes place in the endoplasmic reticulum. This second route may supplement this pathway. All membrane-localized enzymes are coloured dark green in the image. First, dihydroxyacetone phosphate (or glycerone phosphate) from glycolysis is used by the cytosolic enzyme glycerol-3-phosphate dehydrogenase [NAD(+)] to synthesize sn-glycerol 3-phosphate. Second, the mitochondrial outer membrane enzyme glycerol-3-phosphate acyltransferase esterifies an acyl-group to the sn-1 position of sn-glycerol 3-phosphate to form 1-acyl-sn-glycerol 3-phosphate (lysophosphatidic acid or LPA). Third, the enzyme 1-acyl-sn-glycerol-3-phosphate acyltransferase converts LPA into phosphatidic acid (PA or 1,2-diacyl-sn-glycerol 3-phosphate) by esterifying an acyl-group to the sn-2 position of the glycerol backbone. PA is then transferred to the inner mitochondrial membrane to continue cardiolipin synthesis. Fourth, magnesium-dependent phosphatidate cytidylyltransferase catalyzes the conversion of PA into CDP-diacylglycerol. Fifth, CDP-diacylglycerol--glycerol-3-phosphate 3-phosphatidyltransferase synthesizes phosphatidylglycerophosphate (PGP). Sixth, phosphatidylglycerophosphatase and protein-tyrosine phosphatase dephosphorylates PGP to form phosphatidylglycerol (PG). Last, cardiolipin synthase catalyzes the synthesis of cardiolipin by transferring a phosphatidyl group from a second CDP-diacylglycerol to PG. It requires a divalent metal cation cofactor. Newly synthesized cardiolipins undergo remodeling, a process carried out by the enzyme tafazzin. A mutated tafazzin gene disrupts this post-synthetic remodeling and causes Barth syndrome (BTHS), an X-linked human disease (PMID: 16973164). BTHS patients seem to lack acyl specificity and consequently, many potential cardiolipin species can exist (PMID: 16226238).

## Proteins
Phosphatidate cytidylyltransferase 2 (CDS2, O95674); Cardiolipin synthase (CRLS1, Q9UJA2); CDP-diacylglycerol--glycerol-3-phosphate 3-phosphatidyltransferase, mitochondrial (PGS1, Q32NB8); Glycerol-3-phosphate acyltransferase 1, mitochondrial (GPAM, Q9HCL2); Glycerol-3-phosphate dehydrogenase [NAD(+)], cytoplasmic (GPD1, P21695); Phosphatidylglycerophosphatase and protein-tyrosine phosphatase 1 (PTPMT1, Q8WUK0); 1-acyl-sn-glycerol-3-phosphate acyltransferase epsilon (AGPAT5, Q9NUQ2)

## Metabolites
CDP-DG(a-17:0/i-21:0); CDP-DG(i-13:0/i-12:0); CL(i-13:0/i-12:0/a-17:0/i-21:0); Coenzyme A; Cytidine monophosphate; Cytidine triphosphate; Dihydroxyacetone phosphate; Glycerol 3-phosphate; Hydrogen Ion; Isododecanoyl-CoA; Isotridecanoyl-CoA; LPA(i-13:0/0:0); NAD; NADH; PA(i-13:0/i-12:0); PG(i-13:0/i-12:0); PGP(i-13:0/i-12:0); Phosphate; Pyrophosphate; Water

## Steps
1. NADH + Dihydroxyacetone phosphate + Hydrogen Ion => NAD + Glycerol 3-phosphate; catalysed by Glycerol-3-phosphate dehydrogenase [NAD(+)], cytoplasmic (GPD1)
2. Isotridecanoyl-CoA + Glycerol 3-phosphate => Coenzyme A + LPA(i-13:0/0:0); catalysed by Glycerol-3-phosphate acyltransferase 1, mitochondrial (GPAM)
3. LPA(i-13:0/0:0) + Isododecanoyl-CoA => Coenzyme A + PA(i-13:0/i-12:0); catalysed by 1-acyl-sn-glycerol-3-phosphate acyltransferase epsilon (AGPAT5)
4. Cytidine triphosphate + PA(i-13:0/i-12:0) => CDP-DG(i-13:0/i-12:0) + Pyrophosphate; catalysed by Phosphatidate cytidylyltransferase 2 (CDS2); EC 2.7.7.41
5. CDP-DG(i-13:0/i-12:0) + Glycerol 3-phosphate => Cytidine monophosphate + PGP(i-13:0/i-12:0); catalysed by CDP-diacylglycerol--glycerol-3-phosphate 3-phosphatidyltransferase, mitochondrial (PGS1); EC 2.7.8.5
6. Water + PGP(i-13:0/i-12:0) => PG(i-13:0/i-12:0) + Phosphate; catalysed by Phosphatidylglycerophosphatase and protein-tyrosine phosphatase 1 (PTPMT1)
7. CDP-DG(a-17:0/i-21:0) + PG(i-13:0/i-12:0) => Cytidine monophosphate + CL(i-13:0/i-12:0/a-17:0/i-21:0); catalysed by Cardiolipin synthase (CRLS1)

## Linked pathways
Glycolysis via Dihydroxyacetone phosphate

## References
PMID 16678169, PMID 21173190, PMID 22409430, PMID 18238778, PMID 16460752, PMID 24549054, PMID 7772607, PMID 14702039, PMID 17974005